L-Ndelta-acetylornithine biosynthesis in Enterococcus faecalis
Subsystem of KB1 (AGStecher/OMM12-Resource), a genome-scale metabolic model of Enterococcus faecalis. It holds 4 reactions and 3 genes.

1. ATP:L-glutamate 5-phosphotransferase, EC 2.7.2.11
   ATP + L-Glutamate <=> ADP + L-Glutamyl 5-phosphate  (cytosol)
   Genes: QQR10860_1

2. L-glutamate-5-semialdehyde:NADP+ 5-oxidoreductase (phosphorylating), EC 1.2.1.41
   H+ + NADPH + L-Glutamyl 5-phosphate => Phosphate + NADP + L-Glutamate5-semialdehyde  (cytosol)
   Genes: QQR10859_1

3. (S)-4-Amino-5-oxopentanoate:NADP+ 5-oxidoreductase, EC 1.2.1.41
   NADPH + L-Glutamyl 1-phosphate => Phosphate + NADP + L-Glutamate1-semialdehyde  (cytosol)
   Genes: QQR10859_1

4. L-erythro-4-Hydroxyglutamate:NAD+ oxidoreductase, EC 1.2.1.88, 1.5.1.12
   2 H+ + NADH + 4-Hydroxy-L-glutamate <=> H2O + NAD + L-4-Hydroxyglutamatesemialdehyde  (cytosol)
   Genes: QQR11082_1

Genes: QQR10860_1, QQR10859_1, QQR11082_1